bin_38 (hariszaf/microbetag): Transport, Outer Membrane
Organism: an organism or community that the file does not name
52 reactions and 14 genes.
The model file names no subsystems; reactions are grouped by the subsystem or pathway that their identifiers have in BiGG, VMH, KEGG or MetaCyc, so a group may be only a fragment of its pathway.

1. 6 acetylthiohexanoic acid transport via diffusion  extracellular to periplasm (6ATHAtexi)
   6 acetylthiohexanoic acid [extracellular space] => 6 acetylthiohexanoic acid [periplasm]
   Genes: bin_38_peg_3316

2. Chloramphenicol transport via TolC system (CMtpp)
   Chloramphenicol [periplasm] + H+ [periplasm] => Chloramphenicol [extracellular space] + H+ [cytosol]
   Genes: (bin_38_peg_1450 and bin_38_peg_1451 and bin_38_peg_1452) or (bin_38_peg_2413 and bin_38_peg_2414 and bin_38_peg_2568) or (bin_38_peg_2413 and bin_38_peg_2414 and bin_38_peg_3019)

3. Co transport via diffusion (extracellular to periplasm) (COt_1)
   Carbon monoxide [extracellular space] <=> Carbon monoxide [periplasm]
   Genes: none (spontaneous)

4. Cupper transport via ton system  extracellular (CU2tonex)
   Copper [extracellular space] + H+ [periplasm] => Copper [periplasm] + H+ [cytosol]
   Genes: bin_38_peg_647

5. Fatty acid (dodecanoate) transport via facilitated irreversible diffusion (extracellular to periplasm) (DDCAtexi)
   Dodecanoate (n-C12:0) [extracellular space] => Dodecanoate (n-C12:0) [periplasm]
   Genes: bin_38_peg_3316

6. Doxorubicin transport via TolC system (DOXRBCNtpp)
   Doxorubicin [periplasm] + H+ [periplasm] => Doxorubicin [extracellular space] + H+ [cytosol]
   Genes: bin_38_peg_2413 and bin_38_peg_2414 and bin_38_peg_3019

7. Ferric-dicitrate transport via ton system (extracellular) (FE3DCITtonex)
   Fe(III)dicitrate [extracellular space] + H+ [periplasm] => Fe(III)dicitrate [periplasm] + H+ [cytosol]
   Genes: bin_38_peg_2330

8. Fe(III)hydroxamine transport via ton system (extracellular) (FE3HOXtonex)
   Fe(III)hydroxamate [extracellular space] + H+ [periplasm] => Fe(III)hydroxamate [periplasm] + H+ [cytosol]
   Genes: bin_38_peg_1134 or bin_38_peg_932

9. Fe-enterobactin transport via ton system (extracellular) (FEENTERtonex)
   Fe-enterobactin [extracellular space] + H+ [periplasm] => Fe-enterobactin [periplasm] + H+ [cytosol]

10. Fusidic acid transport via TolC system (FUSAtpp)
   Fusidic acid [periplasm] + H+ [periplasm] => Fusidic acid [extracellular space] + H+ [cytosol]
   Genes: bin_38_peg_2413 and bin_38_peg_2414 and bin_38_peg_3019

11. Hexadecanoate transport via facilitated irreversible diffusion (extracellular to periplasm) (HDCAtexi)
   Hexadecanoate (n-C16:0) [extracellular space] => Hexadecanoate (n-C16:0) [periplasm]
   Genes: bin_38_peg_3316

12. Hexadecenoate transport via facilitated irreversible diffusion (extracellular to periplasm) (HDCEAtexi)
   Hexadecenoate (n-C16:1) [extracellular space] => Hexadecenoate (n-C16:1) [periplasm]
   Genes: bin_38_peg_3316

13. Heptanoate transport via diffusion  extracellular to periplasm (HPAtexi)
   Heptanoate [extracellular space] => Heptanoate [periplasm]
   Genes: bin_38_peg_3316

14. Linoleic acid  n C182  transport periplasm (LNLCtexi)
   Linoleic acid (all cis C18:2) n-6 [extracellular space] => Linoleic acid (all cis C18:2) n-6 [periplasm]
   Genes: bin_38_peg_3316

15. Nonanoate transport via diffusion  extracellular to periplasm (NONAtexi)
   Nonanoate [extracellular space] => Nonanoate [periplasm]
   Genes: bin_38_peg_3316

16. Octadecanoate transport via facilitated irreversible diffusion (extracellular to periplasm) (OCDCAtexi)
   Octadecanoate (n-C18:0) [extracellular space] => Octadecanoate (n-C18:0) [periplasm]
   Genes: bin_38_peg_3316

17. Octadecenoate (n-C18:1) transport via facilitated irreversible diffusion (extracellular to periplasm) (OCDCEAtexi)
   Octadecenoate (n-C18:1) [extracellular space] => Octadecenoate (n-C18:1) [periplasm]
   Genes: bin_38_peg_3316

18. 1  Phenyldecanoic acid transport via diffusion  extracellular to periplasm (PHEDCAtexi)
   10 Phenyldecanoic acid [extracellular space] => 10 Phenyldecanoic acid [periplasm]
   Genes: bin_38_peg_3316

19. 7 Phenylheptanoic acid transport via diffusion  extracellular to periplasm (PHEHPAtexi)
   7 Phenylheptanoic acid [extracellular space] => 7 Phenylheptanoic acid [periplasm]
   Genes: bin_38_peg_3316

20. 6 Phenylhexanoic transport via diffusion  extracellular to periplasm (PHEHXAtexi)
   6 Phenylhexanoic acid [extracellular space] => 6 Phenylhexanoic acid [periplasm]
   Genes: bin_38_peg_3316

21. Heme ton dependend transport system  extracellular to periplasm (PHEMEtonex)
   H+ [periplasm] + Protoheme [extracellular space] => H+ [cytosol] + Protoheme [periplasm]
   Genes: bin_38_peg_2841

22. 9 Phenylnonanoic acid transport via diffusion  extracellular to periplasm (PHENONAtexi)
   9 Phenylnonanoic acid [extracellular space] => 9 Phenylnonanoic acid [periplasm]
   Genes: bin_38_peg_3316

23. 8 Phenyloctanoic acid transport via diffusion  extracellular to periplasm (PHEOCTAtexi)
   8 Phenyloctanoic acid [extracellular space] => 8 Phenyloctanoic acid [periplasm]
   Genes: bin_38_peg_3316

24. 5 Phenylvaleric acid transport via diffusion  extracellular to periplasm (PHEPTtexi)
   5 phenylvaleric acid [extracellular space] => 5 phenylvaleric acid [periplasm]
   Genes: bin_38_peg_3316

25. 6E  Octadec 6 enoic acid transport via facilitated irreversible diffusion  extracellular to periplasm (PTSLAtexi)
   Petroselaidic acid [extracellular space] => Petroselaidic acid [periplasm]
   Genes: bin_38_peg_3316

26. Salmochelin S4 Fe III transport via ton system extracellular (SALCHS4FEtonex)
   H+ [periplasm] + Salmochelin-S4-Fe-III [extracellular space] => H+ [cytosol] + Salmochelin-S4-Fe-III [periplasm]
   Genes: bin_38_peg_731

27. Tetradecanoate transport via facilitated irreversible diffusion (extracellular to periplasm) (TTDCAtexi)
   Tetradecanoate (n-C14:0) [extracellular space] => Tetradecanoate (n-C14:0) [periplasm]
   Genes: bin_38_peg_3316

28. Tetradecenoate transport via facilitated irreversible diffusion (extracellular to periplasm) (TTDCEAtexi)
   Tetradecenoate (n-C14:1) [extracellular space] => Tetradecenoate (n-C14:1) [periplasm]
   Genes: bin_38_peg_3316

29. Tetracycline transport via TolC system (TTRCYCtpp)
   H+ [periplasm] + Tetracycline [periplasm] => H+ [cytosol] + Tetracycline [extracellular space]
   Genes: (bin_38_peg_1450 and bin_38_peg_1451 and bin_38_peg_1452) or (bin_38_peg_2413 and bin_38_peg_2414 and bin_38_peg_2568) or (bin_38_peg_2413 and bin_38_peg_2414 and bin_38_peg_3019)

30. Vacenic acid  transport via  extracellular to periplasm (VACCtex)
   Vaccenic acid [extracellular space] => Vaccenic acid [periplasm]
   Genes: bin_38_peg_3316

31. Novobiocin transport via diffusion (extracellular to periplasm) (NOVBCNtex)
   Novobiocin [extracellular space] <=> Novobiocin [periplasm]
   Genes: none (spontaneous)

32. Novobiocin transport via TolC system (NOVBCNtpp)
   H+ [periplasm] + Novobiocin [periplasm] => H+ [cytosol] + Novobiocin [extracellular space]
   Genes: bin_38_peg_2413 and bin_38_peg_2414 and bin_38_peg_3019

Boundary reactions, extracellular space, both ways: 4 Oxopentanoate; Ampicillin; Arsenate; Benzoate; Trans-Cinnamate; D Tyrosine; M-Xylene; Pentanoate; P-methyltoluene; Toluene.

Boundary reactions, periplasm, both ways: 3 Hydroxy 4 acetylthiobutanoic acid; Indole 3 acetate; 3 Hydroxy 10 phenyldecanoic acid; 3 Hydroxyphenylbutanoic acid; 3 Hydroxy 7 phenylheptanoic acid; 3 Hydroxy 8 phenyloctanoic acid; 3 Hydroxy 9 phenylnonanoic acid.

Boundary reactions, extracellular space, leaves the system: Maltose; 2 4 6 Trinitrotoluene.

Boundary reactions, periplasm, leaves the system: Protoheme.

Genes: bin_38_peg_3316, bin_38_peg_1450, bin_38_peg_1451, bin_38_peg_1452, bin_38_peg_2413, bin_38_peg_2414, bin_38_peg_2568, bin_38_peg_3019, bin_38_peg_647, bin_38_peg_2330, bin_38_peg_1134, bin_38_peg_932, bin_38_peg_2841, bin_38_peg_731